Phosphatidylcholine Biosynthesis PC(16:1(9Z)/22:5(4Z,7Z,10Z,13Z,16Z)) (SMP0080560, PW081576)

Organism: Bos taurus
Category: Metabolite Pathway / Metabolic
Propagated by homology from SMP0014356

Summary
Phosphatidylcholines (PC) are a class of phospholipids that incorporate a phosphocholine headgroup into a diacylglycerol backbone. They are the most abundant phospholipid in eukaryotic cell membranes and has both structural and signalling roles. In eukaryotes, there exist two phosphatidylcholine biosynthesis pathways: the Kennedy pathway and the methylation pathway. The Kennedy pathway begins with the direct phosphorylation of free choline into phosphocholine followed by conversion into CDP-choline and subsequently phosphatidylcholine. It is the major synthesis route in animals. The methylation pathway involves the 3 successive methylations of phosphatidylethanolamine to form phosphatidylcholine. The first reaction of the Kennedy pathway involves the cytosol-localized enzyme choline/ethanolamine kinase catalyzing the conversion of choline into phosphocholine. Second, choline-phosphate cytidylyltransferase, localized to the endoplasmic reticulum membrane, catalyzes the conversion of phosphocholine to CDP-choline. Last, choline/ethanolaminephosphotransferase catalyzes phosphatidylcholine biosynthesis from CDP-choline. It requires either magnesium or manganese ions as cofactors. A parallel Kennedy pathway forms phosphatidylethanolamine from ethanolamine - the only difference being a different enzyme, ethanolamine-phosphate cytidylyltransferase, catalyzing the second step. Phosphatidylethanolamine is also synthesized from phosphatidylserine in the mitochondrial membrane by phosphatidylserine decarboxylase. Phosphatidylethanolamine funnels into the methylation pathway in which phosphatidylethanolamine N-methyltransferase (PEMT) then catalyzes three sequential N-methylation steps to convert phosphatidylethanolamine to phosphatidylcholine. PEMT uses S-adenosyl-L-methionine as a methyl donor.

Steps
1. PS(16:1(9Z)/22:5(4Z,7Z,10Z,13Z,16Z)) => PE(16:1(9Z)/22:5(4Z,7Z,10Z,13Z,16Z)) + Carbon dioxide; enzyme: Phosphatidylserine decarboxylase proenzyme, mitochondrial (PISD)
2. Transport: PE(16:1(9Z)/22:5(4Z,7Z,10Z,13Z,16Z)) [Mitochondrial Inner Membrane] => PE(16:1(9Z)/22:5(4Z,7Z,10Z,13Z,16Z)) [Mitochondrial membrane]
3. Transport: PE(16:1(9Z)/22:5(4Z,7Z,10Z,13Z,16Z)) [Endoplasmic Reticulum Membrane] => PE(16:1(9Z)/22:5(4Z,7Z,10Z,13Z,16Z)) [Mitochondrial membrane]
4. PE(16:1(9Z)/22:5(4Z,7Z,10Z,13Z,16Z)) + S-Adenosylmethionine => S-Adenosylhomocysteine + PE-NMe(16:1(9Z)/22:5(4Z,7Z,10Z,13Z,16Z)); enzyme: Phosphatidylethanolamine N-methyltransferase (PEMT)
5. PE-NMe(16:1(9Z)/22:5(4Z,7Z,10Z,13Z,16Z)) + S-Adenosylmethionine => S-Adenosylhomocysteine + PE-NMe2(16:1(9Z)/22:5(4Z,7Z,10Z,13Z,16Z)); enzyme: Phosphatidylethanolamine N-methyltransferase (PEMT); EC 2.1.1.71
6. PE-NMe2(16:1(9Z)/22:5(4Z,7Z,10Z,13Z,16Z)) + S-Adenosylmethionine => S-Adenosylhomocysteine + PC(16:1(9Z)/22:5(4Z,7Z,10Z,13Z,16Z)); enzyme: Phosphatidylethanolamine N-methyltransferase (PEMT); EC 2.1.1.71
7. Transport: PC(16:1(9Z)/22:5(4Z,7Z,10Z,13Z,16Z)) [Endoplasmic Reticulum Membrane] => PC(16:1(9Z)/22:5(4Z,7Z,10Z,13Z,16Z)) [Mitochondrial membrane]
8. Ethanolamine + Adenosine triphosphate => Adenosine diphosphate + Hydrogen Ion + O-Phosphoethanolamine; enzyme: Choline kinase alpha (CHKA); EC 2.7.1.82
9. Cytidine triphosphate + O-Phosphoethanolamine => CDP-Ethanolamine + Pyrophosphate; enzyme: Ethanolamine-phosphate cytidylyltransferase (PCYT2); EC 2.7.7.14
10. CDP-Ethanolamine + DG(16:1(9Z)/22:5(4Z,7Z,10Z,13Z,16Z)/0:0) => Cytidine monophosphate + PE(16:1(9Z)/22:5(4Z,7Z,10Z,13Z,16Z)); enzyme: Ethanolaminephosphotransferase 1 (SELENOI)
11. Choline + Adenosine triphosphate => Adenosine diphosphate + Phosphorylcholine; enzyme: Choline kinase alpha (CHKA)
12. Cytidine triphosphate + Phosphorylcholine => CDP-Choline + Pyrophosphate; enzyme: Ethanolamine-phosphate cytidylyltransferase (PCYT2); EC 2.7.7.15
13. DG(16:1(9Z)/22:5(4Z,7Z,10Z,13Z,16Z)/0:0) + CDP-Choline => Cytidine monophosphate + Hydrogen Ion + PC(16:1(9Z)/22:5(4Z,7Z,10Z,13Z,16Z)); enzyme: Ethanolaminephosphotransferase 1 (SELENOI)

Proteins
Phosphatidylethanolamine N-methyltransferase (PEMT, Q7YRH6); Phosphatidylserine decarboxylase proenzyme, mitochondrial (PISD, Q58DH2); Ethanolamine-phosphate cytidylyltransferase (PCYT2, Q5EA75); Choline kinase alpha (CHKA, F1MI39); Ethanolaminephosphotransferase 1 (SELENOI, Q17QM4)

Metabolites
Adenosine diphosphate; Adenosine triphosphate; CDP-Choline; CDP-Ethanolamine; Carbon dioxide; Choline; Cytidine monophosphate; Cytidine triphosphate; DG(16:1(9Z)/22:5(4Z,7Z,10Z,13Z,16Z)/0:0); Ethanolamine; Hydrogen Ion; O-Phosphoethanolamine; PC(16:1(9Z)/22:5(4Z,7Z,10Z,13Z,16Z)); PE(16:1(9Z)/22:5(4Z,7Z,10Z,13Z,16Z)); PE-NMe(16:1(9Z)/22:5(4Z,7Z,10Z,13Z,16Z)); PE-NMe2(16:1(9Z)/22:5(4Z,7Z,10Z,13Z,16Z)); PS(16:1(9Z)/22:5(4Z,7Z,10Z,13Z,16Z)); Phosphorylcholine; Pyrophosphate; S-Adenosylhomocysteine; S-Adenosylmethionine

References
PMID 16305752, PMID 19393038, PMID 6859873